Cardiolipin Biosynthesis CL(15:0/i-15:0/i-18:0/25:0) (SMP0223059)

Organism: Homo sapiens
Category: Metabolite Pathway / Metabolic

Summary
Cardiolipin (CL) is an important component of the inner mitochondrial membrane where it constitutes about 20% of the total lipid composition. It is essential for the optimal function of numerous enzymes that are involved in mitochondrial energy metabolism (Wikipedia). Cardiolipin biosynthesis occurs mainly in the mitochondria, but there also exists an alternative synthesis route for CDP-diacylglycerol that takes place in the endoplasmic reticulum. This second route may supplement this pathway. All membrane-localized enzymes are coloured dark green in the image. First, dihydroxyacetone phosphate (or glycerone phosphate) from glycolysis is used by the cytosolic enzyme glycerol-3-phosphate dehydrogenase [NAD(+)] to synthesize sn-glycerol 3-phosphate. Second, the mitochondrial outer membrane enzyme glycerol-3-phosphate acyltransferase esterifies an acyl-group to the sn-1 position of sn-glycerol 3-phosphate to form 1-acyl-sn-glycerol 3-phosphate (lysophosphatidic acid or LPA). Third, the enzyme 1-acyl-sn-glycerol-3-phosphate acyltransferase converts LPA into phosphatidic acid (PA or 1,2-diacyl-sn-glycerol 3-phosphate) by esterifying an acyl-group to the sn-2 position of the glycerol backbone. PA is then transferred to the inner mitochondrial membrane to continue cardiolipin synthesis. Fourth, magnesium-dependent phosphatidate cytidylyltransferase catalyzes the conversion of PA into CDP-diacylglycerol. Fifth, CDP-diacylglycerol--glycerol-3-phosphate 3-phosphatidyltransferase synthesizes phosphatidylglycerophosphate (PGP). Sixth, phosphatidylglycerophosphatase and protein-tyrosine phosphatase dephosphorylates PGP to form phosphatidylglycerol (PG). Last, cardiolipin synthase catalyzes the synthesis of cardiolipin by transferring a phosphatidyl group from a second CDP-diacylglycerol to PG. It requires a divalent metal cation cofactor.

Reactions among these elements
1. Dihydroxyacetone phosphate + NADH => Glycerol 3-phosphate + NAD; catalyst: Glycerol-3-phosphate dehydrogenase [NAD(+)], cytoplasmic (GPD1)
2. CDP-DG(15:0/15:0) + Glycerol 3-phosphate => PGP(15:0/15:0) + Cytidine monophosphate; catalyst: CDP-diacylglycerol--glycerol-3-phosphate 3-phosphatidyltransferase, mitochondrial

Proteins
Glycerol-3-phosphate dehydrogenase [NAD(+)], cytoplasmic (GPD1, P21695); 1-Acyl-sn-glycerol-3-phosphate acyltransferase epsilon (AGPAT5, Q9NUQ2); Phosphatidate cytidylyltransferase 2 (CDS2, O95674); CDP-diacylglycerol--glycerol-3-phosphate 3-phosphatidyltransferase, mitochondrial (PGS1, Q32NB8); Phosphatidylglycerophosphatase and protein-tyrosine phosphatase 1 (PTPMT1, Q8WUK0); Cardiolipin synthase (CRLS1, Q9UJA2); Glycerol-3-phosphate acyltransferase

Genes in the diagram
GPAM

Metabolites
CDP-DG(15:0/15:0); Coenzyme A; Cytidine monophosphate; Cytidine triphosphate; Dihydroxyacetone phosphate; Glycerol 3-phosphate; Hydrogen Ion; LysoPA(15:0/0:0); NAD; NADH; Oleoyl-CoA; PA(15:0/15:0); PG(16:0/16:0); PGP(15:0/15:0); Phosphate; Pyrophosphate; Tetradecanoyl-CoA ; Water

References
PMID 16678169, PMID 21173190, PMID 22409430, PMID 18238778, PMID 24549054, PMID 7772607, PMID 14702039, PMID 17974005